De Novo Triacylglycerol Biosynthesis TG(i-22:0/22:0/a-17:0) (SMP0041913, PW042817)

Organism: Homo sapiens
Category: Metabolic

Summary:
A triglyceride (TG, triacylglycerol, TAG, or triacylglyceride) is an ester derived from glycerol and three fatty acids. Triglycerides are the main constituents of body fat in humans and other animals, as well as vegetable fat. They are also present in the blood to enable the bidirectional transference of adipose fat and blood glucose from the liver, and are a major component of human skin oils. (Wikipedia) De novo biosynthesis of triglycerides is also known as the phosphatidic acid pathway, and it is mainly associated with the liver and adipose tissue. All membrane-localized enzymes are coloured dark green in the image. First, dihydroxyacetone phosphate (or glycerone phosphate) from glycolysis is used by the cytosolic enzyme glycerol-3-phosphate dehydrogenase [NAD(+)] to synthesize sn-glycerol 3-phosphate. Second, the mitochondrial outer membrane enzyme glycerol-3-phosphate acyltransferase esterifies an acyl-group to the sn-1 position of sn-glycerol 3-phosphate to form 1-acyl-sn-glycerol 3-phosphate (lysophosphatidic acid or LPA). The next three steps are localized to the endoplasmic reticulum membrane. The enzyme 1-acyl-sn-glycerol-3-phosphate acyltransferase converts LPA into phosphatidic acid (1,2-diacyl-sn-glycerol 3-phosphate) by esterifying an acyl-group to the sn-2 position of the glycerol backbone. Next, magnesium-dependent phosphatidate phosphatase catalyzes the conversion of phosphatidic acid into diacylglycerol. Last, the enzyme diacylglycerol O-acyltransferase synthesizes triacylglycerol from diacylglycerol and a fatty acyl-CoA.

Reactions and transport:
1. NADH + Dihydroxyacetone phosphate + Hydrogen Ion => NAD + Glycerol 3-phosphate; enzyme: Glycerol-3-phosphate dehydrogenase [NAD(+)], cytoplasmic (GPD1)
2. Isodocosanoyl-CoA + Glycerol 3-phosphate => Coenzyme A + LPA(i-22:0/0:0); enzyme: Glycerol-3-phosphate acyltransferase 1, mitochondrial (GPAM)
3. LPA(i-22:0/0:0) + Docosanoyl-CoA => Coenzyme A + PA(i-22:0/22:0); enzyme: 1-acyl-sn-glycerol-3-phosphate acyltransferase alpha (AGPAT1)
4. PA(i-22:0/22:0) + Water => Phosphate + DG(i-22:0/22:0/0:0); enzyme: Phosphatidate phosphatase LPIN1 (LPIN1)
5. Anteisoheptadecanoyl-CoA + DG(i-22:0/22:0/0:0) => Coenzyme A + TG(i-22:0/22:0/a-17:0); enzyme: Diacylglycerol O-acyltransferase 1 (DGAT1)

Linked pathways:
Glycolysis via Dihydroxyacetone phosphate

Proteins:
Glycerol-3-phosphate acyltransferase 1, mitochondrial (GPAM, Q9HCL2); Glycerol-3-phosphate dehydrogenase [NAD(+)], cytoplasmic (GPD1, P21695); 1-acyl-sn-glycerol-3-phosphate acyltransferase alpha (AGPAT1, Q99943); Diacylglycerol O-acyltransferase 1 (DGAT1, O75907); Phosphatidate phosphatase LPIN1 (LPIN1, Q14693)

Metabolites:
Anteisoheptadecanoyl-CoA; Coenzyme A; DG(i-22:0/22:0/0:0); Dihydroxyacetone phosphate; Docosanoyl-CoA; Glycerol 3-phosphate; Hydrogen Ion; Isodocosanoyl-CoA; LPA(i-22:0/0:0); NAD; NADH; PA(i-22:0/22:0); Phosphate; TG(i-22:0/22:0/a-17:0); Water

References:
PMID 18238778, PMID 21873652, PMID 16214399, PMID 8944226, PMID 24549054, PMID 7772607, PMID 14702039, PMID 17974005